One subsystem of genome6 (anttonalberdi/metadeep), a genome-scale metabolic model of an organism or community that the file does not name: 8 reactions and 18 genes.
The model file names no subsystems; reactions are grouped by the subsystem or pathway that their identifiers have in BiGG, VMH, KEGG or MetaCyc, so a group may be only a fragment of its pathway.

1. 6-phosphofructokinase
   ATP + β-D-fructofuranose 6-phosphate <=> H+ + ADP + β-D-fructofuranose 1,6-bisphosphate  (cytosol)
   Genes: (NODE_448_length_41610_cov_32.899940_12) or (NODE_1209_length_20288_cov_35.768794_16) or (NODE_839_length_26612_cov_26.104116_19) or (NODE_83_length_98646_cov_32.917913_12)

2. fructose-bisphosphate aldolase
   β-D-fructofuranose 1,6-bisphosphate <=> glycerone phosphate + D-glyceraldehyde 3-phosphate  (cytosol)
   Genes: (NODE_2221_length_12546_cov_32.079097_7) or (NODE_21_length_141328_cov_32.299590_113) or (NODE_20_length_141765_cov_40.212808_35) or (NODE_92_length_94975_cov_33.482585_64) or (NODE_83_length_98646_cov_32.917913_23)

3. triose-phosphate isomerase
   D-glyceraldehyde 3-phosphate <=> glycerone phosphate  (cytosol)
   Genes: (NODE_153_length_79211_cov_28.097251_14) or (NODE_29_length_130154_cov_35.555446_94) or (NODE_191_length_71098_cov_32.988064_11) or (NODE_191_length_71098_cov_32.988064_12)

4. glyceraldehyde-3-phosphate dehydrogenase
   D-glyceraldehyde 3-phosphate + phosphate + NAD+ <=> H+ + 3-phospho-D-glyceroyl phosphate + NADH  (cytosol)
   Genes: NODE_191_length_71098_cov_32.988064_10

5. phosphoglycerate kinase
   3-phospho-D-glycerate + ATP <=> 3-phospho-D-glyceroyl phosphate + ADP  (cytosol)
   Genes: NODE_191_length_71098_cov_32.988064_11

6. 2,3-bisphosphoglycerate-independent phosphoglycerate mutase
   2-phospho-D-glycerate <=> 3-phospho-D-glycerate  (cytosol)
   Genes: (NODE_29_length_130154_cov_35.555446_38) or (NODE_191_length_71098_cov_32.988064_21)

7. enolase
   2-phospho-D-glycerate <=> phosphoenolpyruvate + H2O  (cytosol)
   Genes: NODE_76_length_100742_cov_29.017202_24

8. pyruvate kinase
   H+ + phosphoenolpyruvate + ADP => pyruvate + ATP  (cytosol)
   Genes: NODE_24_length_133418_cov_36.668979_21

Subsystem: homolactic fermentation